# Cardiolipin Biosynthesis CL(14:0/14:1(11Z)/18:1(9Z)/18:1(9Z)) (SMP0007568, PW008426)

Organism: Saccharomyces cerevisiae
Category: Metabolite Pathway / Metabolic

## Summary
The biosynthesis of cardiolipin (CL) begins in the endoplasmic reticulum. Glycerone phosphate interacts with an NADPH resulting in the release of NADP and glycerol 3-phosphate. Glycerol 3-phosphate reacts with glycerol-3-phosphate O-acyltransferase resulting in the release of 1-acyl-sn-glycerol 3-phosphate (lysophosphatidic acid or LysoPA). The resulting compound reacts with an acyl-CoA via lysophosphatidate acyltransferase, resulting in the release of a phosphatidic acid (PA or 1,2-diacyl-sn-glycerol 3-phosphate). Phosphatidic acid is transported to the mitochondrial outer membrane. Once in, it gets transported into the mitochondrial inner membrane. The phosphatidic acid reacts with cytidine triphosphate through a phosphatidate cytidyltransferase resulting in the release of a CDP-diacylglycerol (CDP-DG). The resulting compound reacts with a glycerol 3-phosphate through a CDP-diacylglycerol-glycerol-3-phosphate 3-phosphatidyltransferase resulting in the release of cytidine monophosphate and phosphatidylglycerophosphate (PGP). PGP reacts with phosphatidylglycerophosphatase GEP4 resulting in the release of phosphatidylglycerol (PG). PG reacts with a CDP-DG through a cardiolipin synthase resulting in the release of CL and cytidine monophosphate. Cardiolipin remodelling begins with the removal of an acyl chain to form 1-monolysocardiolipin (1-MLCL) via the lipase Cld1p. This is followed by the enzyme Taz1p transferring an acyl chain from a phospholipid (e.g. phosphatidylcholine) to reform cardiolipin.

## Proteins
Glycerol-3-phosphate O-acyltransferase 2 (GPT2, P36148); Glycerol-3-phosphate O-acyltransferase 1 (SCT1, P32784); acyl-CoA:lyso-phospholipid acyltransferase (ALE1, Q08548); Probable 1-acyl-sn-glycerol-3-phosphate acyltransferase (SLC1, P33333); Lipase 4 (TGL4, P36165); Lysophosphatidic acid:oleoyl-CoA acyltransferase 1 (LOA1, Q06508); Lipase 5 (TGL5, Q12043); CDP-diacylglycerol--glycerol-3-phosphate 3-phosphatidyltransferase (PGS1, P25578); Phosphatidate cytidylyltransferase, mitochondrial (TAM41, P53230); Phosphatidylglycerophosphatase GEP4, mitochondrial (GEP4, P38812); Protein UPS1, mitochondrial (UPS1, Q05776); Mitochondrial distribution and morphology protein 34 (MDM34, P53083); Phosphatidate cytidylyltransferase (CDS1, P38221); Mitochondrial distribution and morphology protein 35 (MDM35, O60200); Maintenance of mitochondrial morphology protein 1 (MMM1, P41800); Mitochondrial distribution and morphology protein 10 (MDM10, P18409); Mitochondrial distribution and morphology protein 12 (MDM12, Q92328); Cardiolipin synthase (CMP-forming) (CRD1, Q07560); lipase Cldp1 (CENPK1137D_3078, N1P9W4); transacylase Taz1p (CENPK1137D_1833, N1NWI7)

## Metabolites
(2E)-Hexadecenoyl-CoA; 1-MLCL(0:0/16:0/16:0/16:0); 1-palmitoylglycerol 3-phosphate; 2-MLCL(16:0/16:0/16:0/0:0); CDP-DG(14:0/14:1(11Z)); CDP-DG(18:1(9Z)/18:1(9Z)); CL(14:0/14:1(11Z)/18:1(9Z)/18:1(9Z)); Coenzyme A; Cytidine monophosphate; Cytidine triphosphate; Glycerol 3-phosphate; Glycerone phosphate; Hydrogen Ion; NADP; NADPH; PA(14:0/14:1(11Z)); PG(16:0/16:0); PGP(16:0/16:0); Palmityl-CoA; Phosphate; Pyrophosphate; Water

## Steps
1. Hydrogen Ion + Glycerone phosphate + NADPH => NADP + Glycerol 3-phosphate
2. (2E)-Hexadecenoyl-CoA + Glycerol 3-phosphate => Coenzyme A + 1-palmitoylglycerol 3-phosphate; catalyst: Glycerol-3-phosphate O-acyltransferase (GPT2, SCT1)
3. Palmityl-CoA + 1-palmitoylglycerol 3-phosphate => Coenzyme A + PA(14:0/14:1(11Z)); catalyst: oleoyl-CoA: lysophosphatidate acyltransferase (LOA1, ALE1, TGL4, SLC1, TGL5)
4. Transport: PA(14:0/14:1(11Z)) [Mitochondrial Outer Membrane] => PA(14:0/14:1(11Z)) [Inner Membrane]; transporter: Ups1/Mdm35p heterodimer (UPS1, MDM35)
5. Transport: PA(14:0/14:1(11Z)) [Endoplasmic Reticulum] => PA(14:0/14:1(11Z)) [Mitochondrial Outer Membrane]; transporter: ERMES COMPLEX (MMM1, MDM12, MDM10, MDM34)
6. PA(14:0/14:1(11Z)) + Cytidine triphosphate + Hydrogen Ion => CDP-DG(14:0/14:1(11Z)) + Pyrophosphate; catalyst: Phosphatidate cytidylyltransferase (CDS1, TAM41); EC 2.7.7.41
7. CDP-DG(14:0/14:1(11Z)) + Glycerol 3-phosphate => Cytidine monophosphate + PGP(16:0/16:0) + Hydrogen Ion; catalyst: CDP-diacylglycerol--glycerol-3-phosphate 3-phosphatidyltransferase (PGS1); EC 2.7.8.5
8. Water + PGP(16:0/16:0) => PG(16:0/16:0) + Phosphate; catalyst: Phosphatidylglycerophosphatase GEP4, mitochondrial (GEP4); EC 3.1.3.27
9. CDP-DG(18:1(9Z)/18:1(9Z)) + PG(16:0/16:0) => Cytidine monophosphate + CL(14:0/14:1(11Z)/18:1(9Z)/18:1(9Z)) + Hydrogen Ion; catalyst: Cardiolipin synthase (CMP-forming) (CRD1); EC 2.7.8.41
10. CL(14:0/14:1(11Z)/18:1(9Z)/18:1(9Z)) => CL(14:0/14:1(11Z)/18:1(9Z)/18:1(9Z)) (the change is not specified)
11. CL(14:0/14:1(11Z)/18:1(9Z)/18:1(9Z)) => 1-MLCL(0:0/16:0/16:0/16:0); catalyst: lipase Cldp1 (CENPK1137D_3078)
12. 1-MLCL(0:0/16:0/16:0/16:0) => 2-MLCL(16:0/16:0/16:0/0:0)
13. 2-MLCL(16:0/16:0/16:0/0:0) => 2-MLCL(16:0/16:0/16:0/0:0) (the change is not specified)
14. 2-MLCL(16:0/16:0/16:0/0:0) => CL(14:0/14:1(11Z)/18:1(9Z)/18:1(9Z)); catalyst: transacylase Taz1p (CENPK1137D_1833)

## References
PMID 8196651, PMID 7961476, PMID 15210723, PMID 7476212, PMID 8789261, PMID 9169874, PMID 11544256, PMID 8196765, PMID 24374639, PMID 7608137, PMID 1332308, PMID 8972579, PMID 8203164